# Cardiolipin Biosynthesis CL(14:0/14:1(11Z)/16:1(9Z)/20:0) (SMP0007523, PW008381)

Organism: Saccharomyces cerevisiae
Category: Metabolic

## Description
The biosynthesis of cardiolipin (CL) begins in the endoplasmic reticulum. Glycerone phosphate interacts with an NADPH resulting in the release of NADP and glycerol 3-phosphate. Glycerol 3-phosphate reacts with glycerol-3-phosphate O-acyltransferase resulting in the release of 1-acyl-sn-glycerol 3-phosphate (lysophosphatidic acid or LysoPA). The resulting compound reacts with an acyl-CoA via lysophosphatidate acyltransferase, resulting in the release of a phosphatidic acid (PA or 1,2-diacyl-sn-glycerol 3-phosphate). Phosphatidic acid is transported to the mitochondrial outer membrane. Once in, it gets transported into the mitochondrial inner membrane. The phosphatidic acid reacts with cytidine triphosphate through a phosphatidate cytidyltransferase resulting in the release of a CDP-diacylglycerol (CDP-DG). The resulting compound reacts with a glycerol 3-phosphate through a CDP-diacylglycerol-glycerol-3-phosphate 3-phosphatidyltransferase resulting in the release of cytidine monophosphate and phosphatidylglycerophosphate (PGP). PGP reacts with phosphatidylglycerophosphatase GEP4 resulting in the release of phosphatidylglycerol (PG). PG reacts with a CDP-DG through a cardiolipin synthase resulting in the release of CL and cytidine monophosphate. Cardiolipin remodelling begins with the removal of an acyl chain to form 1-monolysocardiolipin (1-MLCL) via the lipase Cld1p. This is followed by the enzyme Taz1p transferring an acyl chain from a phospholipid (e.g. phosphatidylcholine) to reform cardiolipin.

## Proteins
Glycerol-3-phosphate O-acyltransferase 2 (GPT2, P36148); Glycerol-3-phosphate O-acyltransferase 1 (SCT1, P32784); acyl-CoA:lyso-phospholipid acyltransferase (ALE1, Q08548); Probable 1-acyl-sn-glycerol-3-phosphate acyltransferase (SLC1, P33333); Lipase 4 (TGL4, P36165); Lysophosphatidic acid:oleoyl-CoA acyltransferase 1 (LOA1, Q06508); Lipase 5 (TGL5, Q12043); CDP-diacylglycerol--glycerol-3-phosphate 3-phosphatidyltransferase (PGS1, P25578); Phosphatidate cytidylyltransferase, mitochondrial (TAM41, P53230); Phosphatidylglycerophosphatase GEP4, mitochondrial (GEP4, P38812); Protein UPS1, mitochondrial (UPS1, Q05776); Mitochondrial distribution and morphology protein 34 (MDM34, P53083); Phosphatidate cytidylyltransferase (CDS1, P38221); Mitochondrial distribution and morphology protein 35 (MDM35, O60200); Maintenance of mitochondrial morphology protein 1 (MMM1, P41800); Mitochondrial distribution and morphology protein 10 (MDM10, P18409); Mitochondrial distribution and morphology protein 12 (MDM12, Q92328); Cardiolipin synthase (CMP-forming) (CRD1, Q07560); lipase Cldp1 (CENPK1137D_3078, N1P9W4); transacylase Taz1p (CENPK1137D_1833, N1NWI7)

## Metabolites
(2E)-Hexadecenoyl-CoA; 1-MLCL(0:0/16:0/16:0/16:0); 1-palmitoylglycerol 3-phosphate; 2-MLCL(16:0/16:0/16:0/0:0); CDP-DG(14:0/14:1(11Z)); CDP-DG(16:1(9Z)/20:0); CL(14:0/14:1(11Z)/16:1(9Z)/20:0); Coenzyme A; Cytidine monophosphate; Cytidine triphosphate; Glycerol 3-phosphate; Glycerone phosphate; Hydrogen Ion; NADP; NADPH; PA(14:0/14:1(11Z)); PG(16:0/16:0); PGP(16:0/16:0); Palmityl-CoA; Phosphate; Pyrophosphate; Water

## Steps
1. Hydrogen Ion + Glycerone phosphate + NADPH => NADP + Glycerol 3-phosphate
2. (2E)-Hexadecenoyl-CoA + Glycerol 3-phosphate => Coenzyme A + 1-palmitoylglycerol 3-phosphate; catalysed by Glycerol-3-phosphate O-acyltransferase (GPT2, SCT1)
3. Palmityl-CoA + 1-palmitoylglycerol 3-phosphate => Coenzyme A + PA(14:0/14:1(11Z)); catalysed by oleoyl-CoA: lysophosphatidate acyltransferase (LOA1, ALE1, TGL4, SLC1, TGL5)
4. Transport: PA(14:0/14:1(11Z)) [Mitochondrial Outer Membrane] => PA(14:0/14:1(11Z)) [Inner Membrane]; transporter: Ups1/Mdm35p heterodimer (UPS1, MDM35)
5. Transport: PA(14:0/14:1(11Z)) [Endoplasmic Reticulum] => PA(14:0/14:1(11Z)) [Mitochondrial Outer Membrane]; transporter: ERMES COMPLEX (MMM1, MDM12, MDM10, MDM34)
6. PA(14:0/14:1(11Z)) + Cytidine triphosphate + Hydrogen Ion => CDP-DG(14:0/14:1(11Z)) + Pyrophosphate; catalysed by Phosphatidate cytidylyltransferase (CDS1, TAM41); EC 2.7.7.41
7. CDP-DG(14:0/14:1(11Z)) + Glycerol 3-phosphate => Cytidine monophosphate + PGP(16:0/16:0) + Hydrogen Ion; catalysed by CDP-diacylglycerol--glycerol-3-phosphate 3-phosphatidyltransferase (PGS1); EC 2.7.8.5
8. Water + PGP(16:0/16:0) => PG(16:0/16:0) + Phosphate; catalysed by Phosphatidylglycerophosphatase GEP4, mitochondrial (GEP4); EC 3.1.3.27
9. CDP-DG(16:1(9Z)/20:0) + PG(16:0/16:0) => Cytidine monophosphate + CL(14:0/14:1(11Z)/16:1(9Z)/20:0) + Hydrogen Ion; catalysed by Cardiolipin synthase (CMP-forming) (CRD1); EC 2.7.8.41
10. CL(14:0/14:1(11Z)/16:1(9Z)/20:0) => CL(14:0/14:1(11Z)/16:1(9Z)/20:0) (the change is not specified)
11. CL(14:0/14:1(11Z)/16:1(9Z)/20:0) => 1-MLCL(0:0/16:0/16:0/16:0); catalysed by lipase Cldp1 (CENPK1137D_3078)
12. 1-MLCL(0:0/16:0/16:0/16:0) => 2-MLCL(16:0/16:0/16:0/0:0)
13. 2-MLCL(16:0/16:0/16:0/0:0) => 2-MLCL(16:0/16:0/16:0/0:0) (the change is not specified)
14. 2-MLCL(16:0/16:0/16:0/0:0) => CL(14:0/14:1(11Z)/16:1(9Z)/20:0); catalysed by transacylase Taz1p (CENPK1137D_1833)